# Cardiolipin Biosynthesis CL(a-15:0/a-17:0/18:2(9Z,11Z)/24:0) (SMP0419193)

Organism: Mus musculus
Category: Metabolite Pathway / Metabolic

## Description
Cardiolipin (CL) is an important component of the inner mitochondrial membrane where it constitutes about 20% of the total lipid composition. It is essential for the optimal function of numerous enzymes that are involved in mitochondrial energy metabolism (Wikipedia). Cardiolipin biosynthesis occurs mainly in the mitochondria, but there also exists an alternative synthesis route for CDP-diacylglycerol that takes place in the endoplasmic reticulum. This second route may supplement this pathway. All membrane-localized enzymes are coloured dark green in the image. First, dihydroxyacetone phosphate (or glycerone phosphate) from glycolysis is used by the cytosolic enzyme glycerol-3-phosphate dehydrogenase [NAD(+)] to synthesize sn-glycerol 3-phosphate. Second, the mitochondrial outer membrane enzyme glycerol-3-phosphate acyltransferase esterifies an acyl-group to the sn-1 position of sn-glycerol 3-phosphate to form 1-acyl-sn-glycerol 3-phosphate (lysophosphatidic acid or LPA). Third, the enzyme 1-acyl-sn-glycerol-3-phosphate acyltransferase converts LPA into phosphatidic acid (PA or 1,2-diacyl-sn-glycerol 3-phosphate) by esterifying an acyl-group to the sn-2 position of the glycerol backbone. PA is then transferred to the inner mitochondrial membrane to continue cardiolipin synthesis. Fourth, magnesium-dependent phosphatidate cytidylyltransferase catalyzes the conversion of PA into CDP-diacylglycerol. Fifth, CDP-diacylglycerol--glycerol-3-phosphate 3-phosphatidyltransferase synthesizes phosphatidylglycerophosphate (PGP). Sixth, phosphatidylglycerophosphatase and protein-tyrosine phosphatase dephosphorylates PGP to form phosphatidylglycerol (PG). Last, cardiolipin synthase catalyzes the synthesis of cardiolipin by transferring a phosphatidyl group from a second CDP-diacylglycerol to PG. It requires a divalent metal cation cofactor.

## References
PMID 3027100, PMID 3755721, PMID 3015943, PMID 1721057, PMID 16682971, PMID 16141072